Drug metabolism - other enzymes in Mycoplasmoides pneumoniae MAC
Subsystem of 1263835.4 (emmamglass/PATHGENN), a genome-scale metabolic model of Mycoplasmoides pneumoniae MAC. It holds 8 reactions and 5 genes.
The model file names no subsystems; reactions are grouped by the subsystem or pathway that their identifiers have in BiGG, VMH, KEGG or MetaCyc, so a group may be only a fragment of its pathway.
Identifiers like mpm:MPNA6720 are KEGG genes, often of other species, which seem to stand in for this genome's matching genes.

- 6-Methylmercaptopurine + PRPP <-> 6-Methylthioinosine-5'-monophosphate + PPi + H+ in the cytosol. 6-Methylthiopurine 5'-Monophosphate Ribonucleotide:Diphosphate Phospho-D-Ribosyltransferase (EC 2.4.2.8), encoded by mpm:MPNA6720.
- Mercaptopurine + PRPP <-> 6-Thioinosine 5'-monophosphate + PPi + H+ in the cytosol. 6-Thioinosine 5'-Monophosphate:Diphosphate Phospho-D-Ribosyltransferase (EC 2.4.2.8), encoded by mpm:MPNA6720.
- Thioguanine + PRPP <-> 6-Thioguanosine monophosphate + PPi + H+ in the cytosol. 6-Thioguanosine Monophosphate:Diphosphate Phospho-D-Ribosyltransferase (EC 2.4.2.8), encoded by mpm:MPNA6720.
- 5'-Deoxy-5-fluorocytidine + H2O + H+ <-> Doxifluridine + NH3 in the cytosol. 5'-deoxy-5-fluorocytidine aminohydrolase (EC 3.5.4.5), encoded by mpn:MPN065.
- 5-FU + 5-Deoxyribose-1-phosphate -> Phosphate + Doxifluridine in the cytosol. 5'-deoxy-5-fluorouridine:phosphate deoxy-alpha-D-ribosyltransferase (EC 2.4.2.4), encoded by mpm:MPNA0640.
- deoxyribose-1-phosphate + 5-FU -> Floxuridine + Phosphate in the cytosol. 5-fluorodeoxyuridine:phosphate deoxy-alpha-D-ribosyltransferase (EC 2.4.2.4), encoded by mpm:MPNA0640.
- ATP + Floxuridine <-> 5-Fluorodeoxyuridine monophosphate + ADP + H+ in the cytosol. ATP:5-fluorodeoxyuridine 5'-phosphotransferase (EC 2.7.1.21), encoded by mpm:MPNA0440.
- 5-Fluorouridine + ATP <-> 5-Fluorouridine monophosphate + ADP + H+ in the cytosol. ATP:5-fluorouridine 5'-phosphotransferase (EC 2.7.1.48), encoded by mpn:MPN561.

Genes: mpm:MPNA6720, mpn:MPN065, mpm:MPNA0640, mpm:MPNA0440, mpn:MPN561